One subsystem of Hyphomicrobium-nitrativorans (paromita98/RECONSTRUCTION-OF-GENOME-SCALE-METABOLIC-MODEL), a genome-scale metabolic model of Hyphomicrobium nitrativorans: 37 reactions and 6 genes.

- NAD + (S)-3-Hydroxybutyryl-CoA <-> H+ + NADH + Acetoacetyl-CoA in the cytosol. (S)-3-Hydroxybutanoyl-CoA:NAD+ oxidoreductase (EC 1.1.1.35), encoded by NC_022997_1_2403866_2401920.
- 2 Acetyl-CoA <-> CoA + Acetoacetyl-CoA in the cytosol. Acetyl-CoA:acetyl-CoA C-acetyltransferase (EC 2.3.1.9), encoded by NC_022997_1_2401796_2400630 or NC_022997_1_627319_626147 or NC_022997_1_964539_965708.
- (S)-3-Hydroxybutyryl-CoA <-> H2O + Crotonyl-CoA in the cytosol. (S)-3-Hydroxybutanoyl-CoA hydro-lyase (EC 4.2.1.55), no gene assigned.
- (R)-3-Hydroxybutanoyl-CoA <-> H2O + Crotonyl-CoA in the cytosol. (3R)-3-Hydroxybutanoyl-CoA hydro-lyase (EC 4.2.1.55), no gene assigned.
- H+ + H2O + Crotonyl-CoA <-> 3-Hydroxybutanoyl-CoA in the cytosol. rxn03874 (EC 4.2.1.55), no gene assigned.
- (S)-3-Hydroxydodecanoyl-CoA <-> H2O + (2E)-Dodecenoyl-CoA in the cytosol. (S)-3-Hydroxydodecanoyl-CoA hydro-lyase (EC 4.2.1.17), encoded by NC_022997_1_2403845_2401908.
- NAD + (S)-3-Hydroxyhexadecanoyl-CoA <-> H+ + NADH + 3-Oxopalmitoyl-CoA in the cytosol. (S)-3-Hydroxyhexadecanoyl-CoA:NAD+ oxidoreductase (EC 1.1.1.35), encoded by NC_022997_1_2403866_2401920.
- (S)-3-Hydroxyhexadecanoyl-CoA <-> H2O + (2E)-Hexadecenoyl-CoA in the cytosol. (S)-3-Hydroxyhexadecanoyl-CoA hydro-lyase (EC 4.2.1.17), encoded by NC_022997_1_2403845_2401908.
- NAD + (S)-3-Hydroxydodecanoyl-CoA <-> H+ + NADH + 3-Oxododecanoyl-CoA in the cytosol. (S)-3-Hydroxydodecanoyl-CoA:NAD+ oxidoreductase (EC 1.1.1.35), encoded by NC_022997_1_2403866_2401920.
- NAD + (S)-Hydroxydecanoyl-CoA <-> H+ + NADH + 3-Oxodecanoyl-CoA in the cytosol. (S)-Hydroxydecanoyl-CoA:NAD+ oxidoreductase (EC 1.1.1.35), encoded by NC_022997_1_2403866_2401920.
- (S)-Hydroxydecanoyl-CoA <-> H2O + (2E)-Decenoyl-CoA in the cytosol. (S)-Hydroxydecanoyl-CoA hydro-lyase (EC 4.2.1.17), encoded by NC_022997_1_2403845_2401908.
- NAD + (S)-Hydroxyoctanoyl-CoA <-> H+ + NADH + 3-Oxooctanoyl-CoA in the cytosol. (S)-Hydroxyoctanoyl-CoA:NAD+ oxidoreductase (EC 1.1.1.35), encoded by NC_022997_1_2403866_2401920.
- (S)-Hydroxyoctanoyl-CoA <-> H2O + (2E)-Octenoyl-CoA in the cytosol. (S)-Hydroxyoctanoyl-CoA hydro-lyase (EC 4.2.1.17), encoded by NC_022997_1_2403845_2401908.
- NAD + (S)-Hydroxyhexanoyl-CoA <-> H+ + NADH + 3-Oxohexanoyl-CoA in the cytosol. (S)-Hydroxyhexanoyl-CoA:NAD+ oxidoreductase (EC 1.1.1.35), encoded by NC_022997_1_2403866_2401920.
- Acetyl-CoA + Butyryl-CoA <-> CoA + 3-Oxohexanoyl-CoA in the cytosol. butanoyl-CoA:acetyl-CoA C-butanoyltransferase (EC 2.3.1.9, 2.3.1.16), encoded by NC_022997_1_2401796_2400543.
- (S)-Hydroxyhexanoyl-CoA <-> H2O + (2E)-Hexenoyl-CoA in the cytosol. (S)-Hydroxyhexanoyl-CoA hydro-lyase (EC 4.2.1.17), encoded by NC_022997_1_2403845_2401908.
- NAD + 3alpha,7alpha,24-Trihydroxy-5beta-cholestanoyl-CoA <-> H+ + NADH + 3alpha,7alpha-Dihydroxy-5beta-24-oxocholestanoyl-CoA in the cytosol. 3alpha,7alpha,24-trihydroxy-5beta-cholestanoyl-CoA:NAD+ oxidoreductase (EC 1.1.1.35), encoded by NC_022997_1_2403866_2401920.
- NAD + 3alpha,7alpha,12alpha,24-Tetrahydroxy-5beta-cholestanoyl-CoA <-> H+ + NADH + 3alpha,7alpha,12alpha-Trihydroxy-5beta-24-oxocholestanoyl-CoA in the cytosol. 3alpha,7alpha,12alpha,24-tetrahydroxy-5beta-cholestanoyl-CoA:NAD+ oxidoreductase (EC 1.1.1.35), encoded by NC_022997_1_2403866_2401920.
- NAD + (24R,25R)-3alpha,7alpha,12alpha,24-Tetrahydroxy-5beta-cholestan-26- oyl-CoA <-> H+ + NADH + 3alpha,7alpha,12alpha-Trihydroxy-5beta-24-oxocholestanoyl-CoA in the cytosol. 3alpha,7alpha,12alpha,24-tetrahydroxy-5beta-cholestanoyl-CoA:NAD+ oxidoreductase (EC 1.1.1.35), encoded by NC_022997_1_2403866_2401920.
- NAD + (Hydroxymethylphenyl)succinyl-CoA <-> H+ + NADH + Benzoylsuccinyl-CoA in the cytosol. (3S)-3-Hydroxyacyl-CoA:NAD+ oxidoreductase (EC 1.1.1.35), encoded by NC_022997_1_2403866_2401920.
- H+ + NADH + 3-Oxoadipyl-CoA -> NAD + (3S)-3-Hydroxyadipyl-CoA in the cytosol. (S)-3-hydroxyacyl-CoA:NAD+ oxidoreductase (EC 1.1.1.35), encoded by NC_022997_1_2403866_2401920.
- NAD + (S)-3-Hydroxyacyl-CoA <-> H+ + NADH + 3-Oxoacyl-CoA in the cytosol. (3S)-3-Hydroxyacyl-CoA:NAD+ oxidoreductase (EC 1.1.1.35), encoded by NC_022997_1_2403866_2401920.
- (S)-3-Hydroxyacyl-CoA <-> H2O + trans-2-Enoyl-CoA in the cytosol. (3S)-3-Hydroxyacyl-CoA hydro-lyase (EC 4.2.1.17), encoded by NC_022997_1_2403845_2401908.
- H+ + NADH + 3-Oxotetradecanoyl-CoA -> NAD + (S)-3-Hydroxytetradecanoyl-CoA in the cytosol. (S)-3-Hydroxytetradecanoyl-CoA:NAD+ oxidoreductase (EC 1.1.1.35), encoded by NC_022997_1_2403866_2401920.
- (S)-3-Hydroxytetradecanoyl-CoA <-> H2O + (2E)-Tetradecenoyl-CoA in the cytosol. (S)-3-Hydroxytetradecanoyl-CoA hydro-lyase (EC 4.2.1.17), encoded by NC_022997_1_2403845_2401908.
- 3-Hydroxy-OPC8-CoA <-> H2O + trans-2-Enoyl-OPC8-CoA in the cytosol. rxn07679 (EC 4.2.1.17), encoded by NC_022997_1_2403845_2401908.
- NAD + 3-Hydroxy-OPC8-CoA <-> H+ + NADH + 3-Oxo-OPC8-CoA in the cytosol. rxn07680 (EC 1.1.1.35), encoded by NC_022997_1_2403866_2401920.
- 3-Hydroxy-OPC6-CoA <-> H2O + trans-2-Enoyl-OPC6-CoA in the cytosol. rxn07683 (EC 4.2.1.17), encoded by NC_022997_1_2403845_2401908.
- NAD + 3-Hydroxy-OPC6-CoA <-> H+ + NADH + 3-Oxo-OPC6-CoA in the cytosol. rxn07684 (EC 1.1.1.35), encoded by NC_022997_1_2403866_2401920.
- 3-Hydroxy-OPC4-CoA <-> H2O + trans-2-Enoyl-OPC4-CoA in the cytosol. rxn07687 (EC 4.2.1.17), encoded by NC_022997_1_2403845_2401908.
- NAD + 3-Hydroxy-OPC4-CoA <-> H+ + NADH + 3-Oxo-OPC4-CoA in the cytosol. rxn07688 (EC 1.1.1.35), encoded by NC_022997_1_2403866_2401920.
- NAD + 3-Hydroxy-5-methylhex-4-enoyl-CoA <-> H+ + NADH + 5-Methyl-3-oxo-4-hexenoyl-CoA in the cytosol. 3-hydroxy-5-methylhex-4-enoyl-CoA:NAD+ oxidoreductase (EC 1.1.1.35), encoded by NC_022997_1_2403866_2401920.
- NAD + (S)-3-Hydroxyoctadecanoyl-CoA -> H+ + NADH + 3-Oxostearoyl-CoA in the cytosol. 3-hydroxyacyl-CoA dehydrogenase (3-oxooctadecanoyl-CoA) (EC 1.1.1.35), encoded by NC_022997_1_2403866_2401920.
- NAD + (2R)-3-hydroxy-2-methylpropanoate <-> H+ + NADH + (2S)-2-methyl-3-oxopropanoate in the cytosol. 3-Hydroxy-2-methylpropanoate:NAD+ oxidoreductase (EC 1.1.1.35), encoded by NC_022997_1_2403866_2401920.
- CO2 + H+ + Acetyl-CoA + 2 Reducedferredoxin <-> Pyruvate + CoA + 2 Oxidizedferredoxin in the cytosol. pyruvate ferredoxin oxidoreductase (EC 1.2.7.1, 1.2.7.2), no gene assigned.
- Pyruvate + 2 H+ + CoA + FMN -> CO2 + Acetyl-CoA + FMNH2 in the cytosol. PDH2 (EC 1.2.7.1, 1.2.7.2), no gene assigned.
- CoA + 2-Oxobutyrate + 2 Oxidizedferredoxin -> CO2 + H+ + Propionyl-CoA + 2 Reducedferredoxin in the cytosol. 2-oxobutanoate:ferredoxin 2-oxidoreductase (CoA-propionylating) (EC 1.2.7.1, 1.2.7.2), no gene assigned.

Subsystem: pyruvate fermentation to hexanol (engineered)